4-oxopentanoate degradation in an organism or community that the file does not name
Subsystem of B22L (wtscott31/megasphaera-mjr8396c-gem), a genome-scale metabolic model of an organism or community that the file does not name. It holds 10 reactions and 6 genes.

reaction | equation | compartment | EC | gene rule | PMID
rxn00873_c0: Butanoate:CoA ligase (AMP-forming) | ATP + CoA + Butyrate => PPi + H+ + AMP + Butyryl-CoA | cytosol | 6.2.1.2, 6.2.1.3 | NZ_CP007443_1_1635 or NZ_CP007443_1_775 or NZ_CP007443_1_830 or NZ_CP007443_1_835 | -
rxn06038_c0: (3R)-3-Hydroxyacyl-CoA:NADP+ oxidoreductase | NADP + (R)-3-Hydroxyacyl-CoA <=> H+ + NADPH + 3-Oxoacyl-CoA | cytosol | 1.1.1.330 | NZ_CP007443_1_681 or NZ_CP007443_1_965 | -
rxn11381_c0: 3_Hydroxybutyryl_CoA_reductase | NAD + M_3_Hydroxybutyryl_CoA <=> 2 H+ + NADH + Acetoacetyl-CoA | cytosol | 1.1.1.36 | NZ_CP007443_1_965 | -
rxn01453_c0: (R)-3-Hydroxybutanoyl-CoA:NADP+ oxidoreductase | H+ + NADPH + Acetoacetyl-CoA => NADP + (R)-3-Hydroxybutanoyl-CoA | cytosol | 1.1.1.36 | NZ_CP007443_1_965 | -
rxn03861_c0: (S)-3-Hydroxybutanoyl-CoA:NADP+ oxidoreductase | 2 H+ + NADPH + Acetoacetyl-CoA => NADP + 3-Hydroxybutanoyl-CoA | cytosol | 1.1.1.36 | NZ_CP007443_1_965 | -
rxn12767_c0: (3R)-3-Hydroxyacyl-CoA:NADP+ oxidoreductase | H+ + NADPH + 3-Oxodecanoyl-CoA <=> NADP + (R)-Hydroxydecanoyl-CoA | cytosol | 1.1.1.36 | NZ_CP007443_1_965 | -
rxn12768_c0: (R)-Hydroxyacyl-CoA:NADP oxidoreductase | H+ + NADPH + 3-Oxododecanoyl-CoA <=> NADP + (R)-3-Hydroxydodecanoyl-CoA | cytosol | 1.1.1.36 | NZ_CP007443_1_965 | -
rxn12769_c0: (3R)-3-Hydroxyacyl-CoA:NADP+ oxidoreductase | H+ + NADPH + 3-Oxotetradecanoyl-CoA <=> NADP + (R)-3-hydroxytetradecanoyl-coa | cytosol | 1.1.1.36 | NZ_CP007443_1_965 | -
rxn12770_c0: (3R)-3-Hydroxyacyl-CoA:NADP+ oxidoreductase | H+ + NADPH + 3-Oxohexanoyl-CoA <=> NADP + (R)-Hydroxyhexanoyl-CoA | cytosol | 1.1.1.36 | NZ_CP007443_1_965 | -
rxn12771_c0: (3R)-3-Hydroxyacyl-CoA:NADP+ oxidoreductase | H+ + NADPH + 3-Oxooctanoyl-CoA <=> NADP + (R)-Hydroxyoctanoyl-CoA | cytosol | 1.1.1.36 | NZ_CP007443_1_965 | -

Genes: NZ_CP007443_1_1635, NZ_CP007443_1_775, NZ_CP007443_1_830, NZ_CP007443_1_835, NZ_CP007443_1_965, NZ_CP007443_1_681